TCA cycle in an organism or community that the file does not name
Subsystem of Model Exported from COBRA Toolbox (egreen18/LrGG_GEM), a genome-scale metabolic model of an organism or community that the file does not name. It holds 3 reactions and 3 genes.
The model file names no subsystems; reactions are grouped by the subsystem or pathway that their identifiers have in BiGG, VMH, KEGG or MetaCyc, so a group may be only a fragment of its pathway.

1. Pyruvate carboxylase, EC 6.4.1.1
   ATP + Pyruvate + Bicarbonate -> ADP + Phosphate + H+ + Oxaloacetate  (cytosol)
   Genes: COBRAProtein516 or COBRAProtein503

2. Pyruvate dehydrogenase (dihydrolipoamide dehydrogenase) reversible, EC 1.8.1.4
   NAD+ + Dihydrolipoamide -> H+ + NADH + Lipoamide  (cytosol)
   Genes: COBRAProtein67

3. Oxoglutarate dehydrogenase (lipoamide), EC 1.2.4.2
   H+ + 2-Oxoglutarate + Lipoamide <-> CO2 + S Succinyldihydrolipoamide  (cytosol)